One subsystem of AGORA2 Bacillus cereus VD115, a genome-scale metabolic model of Bacillus cereus VD115, version 2.01: 46 reactions and 65 genes.

1. (S)-2-methylbutanoyl-CoA:enzyme N6-(dihydrolipoyl)lysine S-(2-methylbutanoyl)transferase, EC 2.3.1.168
   2-methylbutanoyl-CoA(4-) + dihydrolipoamide <-> S-(2-Methylbutanoyl)-dihydrolipoamide + Coenzyme A  (cytosol)
   Genes: IIO_RS04080
   MetaNetX MNXR80058

2. 3-methylbutanoyl-CoA:enzyme N6-(dihydrolipoyl)lysine, EC 2.3.1.168
   dihydrolipoamide + Isovaleryl-CoA <-> S-(2-Methylbutanoyl)-dihydrolipoamide + Coenzyme A  (cytosol)
   Genes: IIO_RS04080
   MetaNetX MNXR80105

3. LPAMMBT2, EC 1.2.4.4
   2-Methyl-1-hydroxybutyl-TPP + lipoamide <-> S-(2-Methylbutanoyl)-dihydrolipoamide + Thiamine diphosphate  (cytosol)
   Genes: IIO_RS04070 and IIO_RS04075
   MetaNetX MNXR80309

4. Branched-chain alpha-keto acid dehydrogenase, E1 component, beta subunit (EC 1.2.4.4)
   3-methyl-2-oxobutanoate + proton + Thiamine diphosphate -> 2-Methyl-1-hydroxypropyl-TPP + Carbon dioxide  (cytosol)
   Genes: IIO_RS04075 and IIO_RS04070
   MetaNetX MNXR75110

5. LPAMMPT, EC 1.2.4.4
   2-Methyl-1-hydroxypropyl-TPP + lipoamide <-> S-(2-Methylpropanoyl)-dihydrolipoamide + Thiamine diphosphate  (cytosol)
   Genes: IIO_RS04075 and IIO_RS04070
   MetaNetX MNXR80306

6. 2-methylpropanoyl-coa[c]:enzyme N6-(dihydrolipoyl)lysine, EC 2.3.1.168
   dihydrolipoamide + isobutyryl-CoA(4-) <-> S-(2-Methylpropanoyl)-dihydrolipoamide + Coenzyme A  (cytosol)
   Genes: IIO_RS04080
   MetaNetX MNXR79575

7. 3 methyl 2 oxopentanoate decarboxylase, EC 1.2.4.4
   3-methyl-2-oxopentanoate + proton + Thiamine diphosphate -> 2-Methyl-1-hydroxybutyl-TPP + Carbon dioxide  (cytosol)
   Genes: IIO_RS04070 and IIO_RS04075
   MetaNetX MNXR80308

8. 4-methyl-2-oxopentanoate decarboxylase, EC 1.2.4.4
   4-methyl-2-oxopentanoate + proton + Thiamine diphosphate -> 3-Methyl-1-hydroxybutyl-TPP + Carbon dioxide  (cytosol)
   Genes: IIO_RS04075 and IIO_RS04070
   MetaNetX MNXR75112

9. LPAMMBT, EC 1.2.4.4
   3-Methyl-1-hydroxybutyl-TPP + lipoamide <-> S-(3-Methylbutanoyl)-dihydrolipoamide + Thiamine diphosphate  (cytosol)
   Genes: IIO_RS04070 and IIO_RS04075
   MetaNetX MNXR80307

10. (S)-2-Aceto-2-hydroxybutanoate pyruvate-lyase (carboxylating), EC 2.2.1.6
   2-Oxobutanoate + Hydroxy ethyl Thiamin diphosphate <-> (S)-2-Aceto-2-hydroxybutanoate + Thiamine diphosphate  (cytosol)
   Genes: 1053230.3.3340_8.peg or 1053230.3.3341_6.peg or 1053230.3.3723_7.peg or 1053230.3.3724_6.peg
   MetaNetX MNXR79679

11. (S)-2-Aceto-2-hydroxybutanoate isomerase, EC 1.1.1.86, 5.4.99.3
   (S)-2-Aceto-2-hydroxybutanoate <-> (R)-3-Hydroxy-3-methyl-2-oxopentanoate  (cytosol)
   Genes: (WP_001151732.1 or WP_000861159.1 or IIO_RS18065 or IIO_RS16195) or (IIO_RS16195 or IIO_RS18065 or WP_000861159.1 or WP_001151732.1)
   MetaNetX MNXR76597

12. (R)-2,3-Dihydroxy-3-methylpentanoate:NADP+ oxidoreductase, EC 1.1.1.86
   (R)-2,3-Dihydroxy-3-methylpentanoate + Nicotinamide adenine dinucleotide phosphate <-> (R)-3-Hydroxy-3-methyl-2-oxopentanoate + proton + Nicotinamide adenine dinucleotide phosphate - reduced  (cytosol)
   Genes: (IIO_RS16195 or IIO_RS18065 or WP_000861159.1 or WP_001151732.1) or (IIO_RS16195 or IIO_RS18065 or WP_000861159.1 or WP_001151732.1)
   MetaNetX MNXR83171

13. ketol-acid reductoisomerase (2-Acetolactate), EC 1.1.1.86
   (S)-2-Aceto-2-hydroxybutanoate + proton + Nicotinamide adenine dinucleotide phosphate - reduced <-> (R)-2,3-Dihydroxy-3-methylpentanoate + Nicotinamide adenine dinucleotide phosphate  (cytosol)
   Genes: 1053230.3.3339.peg or 1053230.3.3722.peg

14. Dihydroxy-acid dehydratase (2,3-dihydroxy-3-methylpentanoate), EC 4.2.1.9
   (R)-2,3-Dihydroxy-3-methylpentanoate -> 3-methyl-2-oxopentanoate + Water  (cytosol)
   Genes: 1053230.3.3338.peg
   MetaNetX MNXR79704

15. Isoleucine Transaminase, EC 2.6.1.42
   2-Oxoglutarate + L-isoleucine <-> 3-methyl-2-oxopentanoate + L-glutamate  (cytosol)
   Genes: 1053230.3.3342_18.peg or 1053230.3.3725_18.peg
   Rhea 24804; KEGG R02199; MetaNetX MNXR96228

16. Leucine Transaminase, EC 2.6.1.42, 2.6.1.6, 2.6.1.67
   2-Oxoglutarate + L-leucine <-> 4-methyl-2-oxopentanoate + L-glutamate  (cytosol)
   Genes: 1053230.3.3342_18.peg or 1053230.3.3725_18.peg
   Rhea 18324; KEGG R01090; MetaNetX MNXR96229

17. Valine Transaminase, EC 2.6.1.42, 2.6.1.6
   2-Oxoglutarate + L-valine <-> 3-methyl-2-oxobutanoate + L-glutamate  (cytosol)
   Genes: 1053230.3.3342_18.peg or 1053230.3.3725_18.peg
   KEGG R01214; MetaNetX MNXR96230

18. 3-methyl-2-oxobutanoate synthase, EC 2.3.3.13, 4.1.3.12
   3-Carboxy-3-hydroxy-4-methylpentanoate + Coenzyme A + proton <-> 3-methyl-2-oxobutanoate + Acetyl-CoA + Water  (cytosol)
   Genes: 1053230.3.3721.peg
   MetaNetX MNXR3135

19. Valine dehydrogenase (NAD+), EC 1.4.1.23
   Water + Nicotinamide adenine dinucleotide + L-valine <-> 3-methyl-2-oxobutanoate + proton + Nicotinamide adenine dinucleotide - reduced + Ammonium  (cytosol)
   Genes: 1053230.3.824.peg
   MetaNetX MNXR93715

20. pyruvatethiamin diphosphate acetaldehydetransferase, EC 2.2.1.6
   proton + Pyruvate + Thiamine diphosphate -> Carbon dioxide + Hydroxy ethyl Thiamin diphosphate  (cytosol)
   Genes: IIO_RS12660 or ((WP_000822948.1 or IIO_RS18070 or IIO_RS16200) and (IIO_RS18075 or IIO_RS16205)) or IIO_RS28730 or (IIO_RS05020 and IIO_RS05015) or (WP_000392601.1 or WP_000019908.1 or WP_000095829.1 or WP_000103536.1) or IIO_RS12660
   MetaNetX MNXR73600

21. 2-Acetolactate pyruvate-lyase (carboxylating), EC 2.2.1.6
   (S)-2-Acetolactate + Thiamine diphosphate <-> Hydroxy ethyl Thiamin diphosphate + Pyruvate  (cytosol)
   Genes: 1053230.3.3340_8.peg or 1053230.3.3341_6.peg or 1053230.3.3723_7.peg or 1053230.3.3724_6.peg
   MetaNetX MNXR70454

22. acetolactate synthase, EC 2.2.1.6
   proton + 2 Pyruvate -> (S)-2-Acetolactate + Carbon dioxide  (cytosol)
   Genes: WP_000392601.1 or WP_000019908.1 or WP_000103536.1 or WP_000095829.1
   MetaNetX MNXR68259

23. (S)-2-Acetolactate isomerase, EC 5.4.99.3, 1.1.1.86
   (S)-2-Acetolactate <-> 2-Oxo-3-hydroxyisovalerate  (cytosol)
   Genes: 1053230.3.3339.peg or 1053230.3.3722.peg
   MetaNetX MNXR74397

24. ketol-acid reductoisomerase (2,3-dihydroxy-3-methylbutanoate), EC 1.1.1.86
   (R)-2,3-Dihydroxy-3-methylbutanoate + Nicotinamide adenine dinucleotide phosphate <-> 2-Oxo-3-hydroxyisovalerate + proton + Nicotinamide adenine dinucleotide phosphate - reduced  (cytosol)
   Genes: 1053230.3.3339.peg or 1053230.3.3722.peg
   MetaNetX MNXR74267

25. ketol-acid reductoisomerase (2,3-dihydroxy-3-methylbutanoate), EC 1.1.1.86
   (R)-2,3-Dihydroxy-3-methylbutanoate + Nicotinamide adenine dinucleotide phosphate <-> (S)-2-Acetolactate + proton + Nicotinamide adenine dinucleotide phosphate - reduced  (cytosol)
   Genes: 1053230.3.3339.peg or 1053230.3.3722.peg
   MetaNetX MNXR69294

26. Lipoamide synthase, EC 1.2.4.1
   S-Acetyldihydrolipoamide + Thiamine diphosphate -> Hydroxy ethyl Thiamin diphosphate + lipoamide  (cytosol)
   Genes: IIO_RS05015 and IIO_RS05020
   MetaNetX MNXR79609

27. 3-hydroxyisobutyryl-CoA hydrolase, EC 3.1.2.4
   (S)-3-Hydroxyisobutyryl-CoA + Water -> 3-hydroxy-2-methylpropanoate + Coenzyme A + proton  (cytosol)
   Genes: (IIO_RS13375 or WP_000138561.1) or (WP_000138561.1 or IIO_RS13375)
   MetaNetX MNXR32754

28. 3 hydroxyisobutyrate dehydrogenase, EC 1.1.1.31
   3-hydroxy-2-methylpropanoate + Nicotinamide adenine dinucleotide -> 2-methyl-3-oxopropanoate + proton + Nicotinamide adenine dinucleotide - reduced  (cytosol)
   Genes: (WP_000719427.1 or IIO_RS13390) or (WP_000486350.1 or IIO_RS22735) or (IIO_RS13390 or WP_000719427.1)
   MetaNetX MNXR2960

29. methylmalonate-semialdehyde dehydrogenase, EC 1.2.1.27
   2-methyl-3-oxopropanoate + Coenzyme A + Nicotinamide adenine dinucleotide -> Carbon dioxide + Nicotinamide adenine dinucleotide - reduced + Propanoyl-CoA  (cytosol)
   Genes: (IIO_RS09000 or IIO_RS23855) or IIO_RS13385
   MetaNetX MNXR3609

30. (S)-2-methylbutanoyl-CoA:oxygen 2,3-oxidoreductase, EC 1.3.8.1
   2 2-methylbutanoyl-CoA(4-) + O2 -> 2 2-methylcrotonoyl-CoA(4-) + 2 Water  (cytosol)
   Genes: IIO_RS21155 or IIO_RS13395 or IIO_RS21150 or IIO_RS09520 or IIO_RS22750
   MetaNetX MNXR79601

31. 3-Methylbutanoyl-CoA:(acceptor) 2,3-oxidoreductase, EC 1.3.8.4
   Flavin adenine dinucleotide oxidized + Isovaleryl-CoA <-> 3-methylbut-2-enoyl-CoA(4-) + Flavin adenine dinucleotide reduced  (cytosol)
   Genes: IIO_RS12375
   MetaNetX MNXR81484

32. Methylcrotonyl-CoA carboxylase, EC 6.4.1.4
   3-methylbut-2-enoyl-CoA(4-) + ATP + Bicarbonate <-> trans-3-methylglutaconyl-CoA(5-) + ADP + proton + hydrogenphosphate  (cytosol)
   Genes: IIO_RS12370 and IIO_RS12350
   MetaNetX MNXR3438

33. (S)-3-Hydroxy-3-methylglutaryl-CoA hydro-lyase, EC 4.2.1.18
   Hydroxymethylglutaryl-CoA <-> trans-3-methylglutaconyl-CoA(5-) + Water  (cytosol)
   Genes: IIO_RS12355 or IIO_RS12355
   MetaNetX MNXR3519

34. acyl-CoA dehydrogenase (Isobutiryl-CoA), EC 1.3.8.1
   2 isobutyryl-CoA(4-) + O2 -> 2 2-Methylprop-2-enoyl-CoA + 2 Water  (cytosol)
   Genes: IIO_RS21150 or IIO_RS09520 or IIO_RS13395 or IIO_RS21155 or IIO_RS22750
   MetaNetX MNXR428

35. (2S)-alpha-Leucine 2,3-aminomutase
   L-leucine <-> (3R)-beta-Leucine  (cytosol)
   Genes: WP_000616756.1 or IIO_RS00190 or WP_001004381.1

36. dihydroxy-acid dehydratase (2,3-dihydroxy-3-methylbutanoate), EC 4.2.1.9
   (R)-2,3-Dihydroxy-3-methylbutanoate -> 3-methyl-2-oxobutanoate + Water  (cytosol)
   Genes: 1053230.3.3338.peg
   MetaNetX MNXR68691

37. (2R,3S)-3-methylmalate:NAD+ oxidoreductase
   D-erythro-3-Methylmalate + Nicotinamide adenine dinucleotide -> 2-Oxobutanoate + Carbon dioxide + Nicotinamide adenine dinucleotide - reduced  (cytosol)
   Genes: 1053230.3.3720.peg

38. 3-isopropylmalate dehydrogenase (EC 1.1.1.85)
   3-Carboxy-2-hydroxy-4-methylpentanoate + Nicotinamide adenine dinucleotide <-> 3-Carboxy-4-methyl-2-oxopentanoate + proton + Nicotinamide adenine dinucleotide - reduced  (cytosol)
   Genes: 1053230.3.3720.peg
   MetaNetX MNXR3132

39. 2-Oxo-4-methyl-3-carboxypentanoate decarboxylation, EC 1.1.1.85
   3-Carboxy-4-methyl-2-oxopentanoate + proton -> 4-methyl-2-oxopentanoate + Carbon dioxide  (cytosol)
   MetaNetX MNXR3962

40. 3-isopropylmalate dehydratase, EC 4.2.1.33
   3-Carboxy-2-hydroxy-4-methylpentanoate <-> 2-Isopropylmaleate + Water  (cytosol)
   Genes: 1053230.3.3718_16.peg or 1053230.3.3719_15.peg
   MetaNetX MNXR3134

41. 2-isopropylmalate hydratase, EC 4.2.1.33
   2-Isopropylmaleate + Water <-> 3-Carboxy-3-hydroxy-4-methylpentanoate  (cytosol)
   Genes: 1053230.3.3718_16.peg or 1053230.3.3719_15.peg
   MetaNetX MNXR3133

42. L-leucine:NAD+ oxidoreductase(deaminating) irreversible
   Water + L-leucine + Nicotinamide adenine dinucleotide -> 4-methyl-2-oxopentanoate + proton + Nicotinamide adenine dinucleotide - reduced + Ammonium  (cytosol)
   Genes: 1053230.3.824.peg

43. ile-L[c]:nad[c]+ oxidoreductase(deaminating) irreversible
   Water + L-isoleucine + Nicotinamide adenine dinucleotide -> 3-methyl-2-oxopentanoate + proton + Nicotinamide adenine dinucleotide - reduced + Ammonium  (cytosol)
   Genes: 1053230.3.824.peg

44. 2-Methylacetyl-CoA thiolase, EC 2.3.1.16
   2-methylacetoacetyl-CoA(4-) + Coenzyme A -> Acetyl-CoA + Propanoyl-CoA  (cytosol)
   Genes: IIO_RS21140 or (IIO_RS07230 or IIO_RS04750 or IIO_RS22740)
   MetaNetX MNXR342

45. (2R,3S)-2-methylmalyl-CoA hydro-lyase (2-methylfumaryl-CoA-forming)
   L-erythro-3-Methylmalyl-CoA <-> Water + proton + Mesaconyl-CoA  (cytosol)
   Genes: WP_000914174.1 or WP_000776364.1 or IIO_RS02110 or WP_000025016.1 or WP_000454187.1 or WP_000911297.1

46. methylmalonate-semialdehyde dehydrogenase (malonic semialdehyde), EC 1.2.1.27
   Coenzyme A + 3-oxopropanoate + Nicotinamide adenine dinucleotide -> Acetyl-CoA + Carbon dioxide + Nicotinamide adenine dinucleotide - reduced  (cytosol)
   Genes: (IIO_RS09000 or IIO_RS23855) or IIO_RS13385
   MetaNetX MNXR3607

Genes: IIO_RS16195, IIO_RS18065, WP_000861159.1, WP_001151732.1, IIO_RS04080, IIO_RS13375, WP_000138561.1, IIO_RS04075, IIO_RS04070, 1053230.3.3721.peg, 1053230.3.3340_8.peg, 1053230.3.3341_6.peg, 1053230.3.3723_7.peg, 1053230.3.3724_6.peg, WP_000392601.1, WP_000019908.1, WP_000103536.1, WP_000095829.1, IIO_RS12660, WP_000822948.1, IIO_RS18070, IIO_RS16200, IIO_RS18075, IIO_RS16205, IIO_RS28730, IIO_RS05020, IIO_RS05015, IIO_RS21155, IIO_RS13395, IIO_RS21150, IIO_RS09520, IIO_RS22750, IIO_RS12375, 1053230.3.3339.peg, 1053230.3.3722.peg, WP_000616756.1, IIO_RS00190, WP_001004381.1, 1053230.3.3338.peg, WP_000719427.1, IIO_RS13390, WP_000486350.1, IIO_RS22735, 1053230.3.3342_18.peg, 1053230.3.3725_18.peg, 1053230.3.3720.peg, 1053230.3.3718_16.peg, 1053230.3.3719_15.peg, 1053230.3.824.peg, IIO_RS21140, IIO_RS07230, IIO_RS04750, IIO_RS22740, IIO_RS12370, IIO_RS12350, IIO_RS12355, WP_000914174.1, WP_000776364.1, IIO_RS02110, WP_000025016.1, WP_000454187.1, WP_000911297.1, IIO_RS09000, IIO_RS23855, IIO_RS13385

Subsystem: Valine, leucine, and isoleucine metabolism